Membrane Lipid Metabolism in an organism or community that the file does not name
Subsystem of target_model_Cluster14_nrps (kaist-sbml/gem), a genome-scale metabolic model of an organism or community that the file does not name. It holds 45 reactions and 37 genes.

1. acetyl-CoA acyltransferase (hexadecanoyl-CoA) (r) (ACACT8r)
   3-Oxooctadecanoyl-CoA + CoA <=> Palmitoyl-CoA (n-C16:0CoA) + Acetyl-CoA  (cytoplasm)
   Genes: XNR_RS09855 or XNR_RS03775 or XNR_RS10715 or XNR_RS07130 or XNR_RS01060 or XNR_RS01470 or XNR_RS10715 or XNR_RS07130 or XNR_RS17755 or XNR_RS01060

2. acetyl-CoA C-acetyltransferase (ACACT1r), EC 2.3.1.9
   2 Acetyl-CoA <=> CoA + Acetoacetyl-CoA  (cytoplasm)
   Genes: XNR_RS09855 or XNR_RS03775 or XNR_RS10715 or XNR_RS07130 or XNR_RS01060 or XNR_RS01470 or XNR_RS09855 or XNR_RS03775 or XNR_RS10715 or XNR_RS07130 or XNR_RS17755 or XNR_RS01060 or XNR_RS01470 or XNR_RS09855 or XNR_RS03775 or XNR_RS10715 or XNR_RS07130 or XNR_RS01060 or XNR_RS01470

3. 3-hydroxyacyl-CoA dehydrogenase (acetoacetyl-CoA) (HACD1), EC 1.1.1.35
   H+ + Acetoacetyl-CoA + NADH <=> (S)-3-Hydroxybutanoyl-CoA + NAD+  (cytoplasm)
   Genes: XNR_RS25980 or XNR_RS07200 or XNR_RS01465 or XNR_RS03780 or XNR_RS02235

4. acetyl-CoA C-acyltransferase (butanoyl-CoA) (r) (ACACT2r), EC 2.3.1.16, 2.3.1.9
   Acetyl-CoA + Butanoyl-CoA <=> CoA + 3-Oxohexanoyl-CoA  (cytoplasm)
   Genes: XNR_RS09855 or XNR_RS03775 or XNR_RS10715 or XNR_RS07130 or XNR_RS01060 or XNR_RS01470 or XNR_RS10715 or XNR_RS07130 or XNR_RS17755 or XNR_RS01060

5. 3-hydroxyacyl-CoA dehydrogenase (3-oxohexanoyl-CoA) (HACD2), EC 1.1.1.211, 1.1.1.35
   3-Oxohexanoyl-CoA + H+ + NADH <=> (S)-3-Hydroxyhexanoyl-CoA + NAD+  (cytoplasm)
   Genes: XNR_RS25980 or XNR_RS07200 or XNR_RS01465 or XNR_RS03780 or XNR_RS02235

6. 3-hydroxyacyl-CoA dehydratase (3-hydroxyhexanoyl-CoA) (ECOAH2), EC 4.2.1.17, 4.2.1.74
   (S)-3-Hydroxyhexanoyl-CoA <=> H2O + trans-Hex-2-enoyl-CoA  (cytoplasm)
   Genes: XNR_RS25980 or XNR_RS07200 or XNR_RS01465 or XNR_RS03780 or XNR_RS02235

7. acyl-CoA dehydrogenase (hexanoyl-CoA) (ACOAD2f), EC 1.3.99.3
   FAD + Hexanoyl-CoA (n-C6:0CoA) <=> FADH2 + trans-Hex-2-enoyl-CoA  (cytoplasm)
   Genes: XNR_RS25440 or XNR_RS02265 or XNR_RS01085 or XNR_RS27765 or XNR_RS09675 or XNR_RS26855 or XNR_RS11285 or XNR_RS02265 or XNR_RS20855 or XNR_RS01085 or XNR_RS00740 or XNR_RS01475 or XNR_RS20830 or XNR_RS02840

8. acetyl-CoA C-acyltransferase (hexanoyl-CoA) (r) (ACACT3r), EC 2.3.1.9
   Hexanoyl-CoA (n-C6:0CoA) + Acetyl-CoA <=> CoA + 3-Oxooctanoyl-CoA  (cytoplasm)
   Genes: XNR_RS09855 or XNR_RS03775 or XNR_RS10715 or XNR_RS07130 or XNR_RS01060 or XNR_RS01470 or XNR_RS10715 or XNR_RS07130 or XNR_RS17755 or XNR_RS01060

9. 3-hydroxyacyl-CoA dehydrogenase (3-oxooctanoyl-CoA) (HACD3), EC 1.1.1.211, 1.1.1.35
   NADH + 3-Oxooctanoyl-CoA + H+ <=> (S)-3-Hydroxyoctanoyl-CoA + NAD+  (cytoplasm)
   Genes: XNR_RS25980 or XNR_RS07200 or XNR_RS01465 or XNR_RS03780 or XNR_RS02235

10. 3-hydroxyacyl-CoA dehydratase (3-hydroxyoctanoyl-CoA) (ECOAH3), EC 4.2.1.17, 4.2.1.74
   (S)-3-Hydroxyoctanoyl-CoA <=> H2O + trans-Oct-2-enoyl-CoA  (cytoplasm)
   Genes: XNR_RS25980 or XNR_RS07200 or XNR_RS01465 or XNR_RS03780 or XNR_RS02235

11. acyl-CoA dehydrogenase (octanoyl-CoA) (ACOAD3f), EC 1.3.3.6, 1.3.8.7, 1.3.8.8
   Octanoyl-CoA (n-C8:0CoA) + FAD <=> FADH2 + trans-Oct-2-enoyl-CoA  (cytoplasm)
   Genes: XNR_RS25440 or XNR_RS02265 or XNR_RS01085 or XNR_RS27765 or XNR_RS09675 or XNR_RS26855 or XNR_RS11285 or XNR_RS02265 or XNR_RS20855 or XNR_RS01085 or XNR_RS00740 or XNR_RS01475 or XNR_RS20830 or XNR_RS02840

12. acetyl-CoA C-acyltransferase (octanoyl-CoA) (r) (ACACT4r), EC 2.3.1.16, 2.3.1.9
   Acetyl-CoA + Octanoyl-CoA (n-C8:0CoA) <=> CoA + 3-Oxodecanoyl-CoA  (cytoplasm)
   Genes: XNR_RS09855 or XNR_RS03775 or XNR_RS10715 or XNR_RS07130 or XNR_RS01060 or XNR_RS01470 or XNR_RS10715 or XNR_RS07130 or XNR_RS17755 or XNR_RS01060

13. 3-hydroxyacyl-CoA dehydrogenase (3-oxodecanoyl-CoA) (HACD4), EC 1.1.1.211, 1.1.1.35
   H+ + NADH + 3-Oxodecanoyl-CoA <=> NAD+ + (S)-3-Hydroxydecanoyl-CoA  (cytoplasm)
   Genes: XNR_RS25980 or XNR_RS07200 or XNR_RS01465 or XNR_RS03780 or XNR_RS02235

14. 3-hydroxyacyl-CoA dehydratase (3-hydroxydecanoyl-CoA) (ECOAH4), EC 4.2.1.17, 4.2.1.74
   (S)-3-Hydroxydecanoyl-CoA <=> trans-Dec-2-enoyl-CoA + H2O  (cytoplasm)
   Genes: XNR_RS25980 or XNR_RS07200 or XNR_RS01465 or XNR_RS03780 or XNR_RS02235

15. acyl-CoA dehydrogenase (decanoyl-CoA) (ACOAD4f), EC 1.3.99.3
   FAD + Decanoyl-CoA (n-C10:0CoA) <=> FADH2 + trans-Dec-2-enoyl-CoA  (cytoplasm)
   Genes: XNR_RS25440 or XNR_RS02265 or XNR_RS01085 or XNR_RS27765 or XNR_RS09675 or XNR_RS26855 or XNR_RS11285 or XNR_RS02265 or XNR_RS20855 or XNR_RS01085 or XNR_RS00740 or XNR_RS01475 or XNR_RS20830 or XNR_RS02840

16. acetyl-CoA C-acyltransferase (decanoyl-CoA) (r) (ACACT5r), EC 2.3.1.9
   Decanoyl-CoA (n-C10:0CoA) + Acetyl-CoA <=> CoA + 3-Oxododecanoyl-CoA  (cytoplasm)
   Genes: XNR_RS09855 or XNR_RS03775 or XNR_RS10715 or XNR_RS07130 or XNR_RS01060 or XNR_RS01470 or XNR_RS10715 or XNR_RS07130 or XNR_RS17755 or XNR_RS01060

17. 3-hydroxyacyl-CoA dehydrogenase (3-oxododecanoyl-CoA) (HACD5), EC 1.1.1.211, 1.1.1.35
   H+ + 3-Oxododecanoyl-CoA + NADH <=> (S)-3-Hydroxydodecanoyl-CoA + NAD+  (cytoplasm)
   Genes: XNR_RS25980 or XNR_RS07200 or XNR_RS01465 or XNR_RS03780 or XNR_RS02235

18. 3-hydroxyacyl-CoA dehydratase (3-hydroxydodecanoyl-CoA) (ECOAH5), EC 4.2.1.17, 4.2.1.74
   (S)-3-Hydroxydodecanoyl-CoA <=> trans-Dodec-2-enoyl-CoA + H2O  (cytoplasm)
   Genes: XNR_RS25980 or XNR_RS07200 or XNR_RS01465 or XNR_RS03780 or XNR_RS02235

19. acyl-CoA dehydrogenase (dodecanoyl-CoA) (ACOAD5f), EC 1.3.3.6, 1.3.8.7, 1.3.8.8
   Dodecanoyl-CoA (n-C12:0CoA) + FAD <=> FADH2 + trans-Dodec-2-enoyl-CoA  (cytoplasm)
   Genes: XNR_RS25440 or XNR_RS02265 or XNR_RS01085 or XNR_RS27765 or XNR_RS09675 or XNR_RS26855 or XNR_RS11285 or XNR_RS02265 or XNR_RS20855 or XNR_RS01085 or XNR_RS00740 or XNR_RS01475 or XNR_RS20830 or XNR_RS02840

20. acetyl-CoA C-acyltransferase (dodecanoyl-CoA) (r) (ACACT6r), EC 2.3.1.16, 2.3.1.9
   Dodecanoyl-CoA (n-C12:0CoA) + Acetyl-CoA <=> CoA + 3-Oxotetradecanoyl-CoA  (cytoplasm)
   Genes: XNR_RS09855 or XNR_RS03775 or XNR_RS10715 or XNR_RS07130 or XNR_RS01060 or XNR_RS01470 or XNR_RS10715 or XNR_RS07130 or XNR_RS17755 or XNR_RS01060

21. 3-hydroxyacyl-CoA dehydrogenase (3-oxotetradecanoyl-CoA) (HACD6), EC 1.1.1.211, 1.1.1.35
   H+ + 3-Oxotetradecanoyl-CoA + NADH <=> NAD+ + (S)-3-Hydroxytetradecanoyl-CoA  (cytoplasm)
   Genes: XNR_RS25980 or XNR_RS07200 or XNR_RS01465 or XNR_RS03780 or XNR_RS02235

22. 3-hydroxyacyl-CoA dehydratase (3-hydroxytetradecanoyl-CoA) (ECOAH6), EC 4.2.1.17, 4.2.1.74
   (S)-3-Hydroxytetradecanoyl-CoA <=> trans-Tetradec-2-enoyl-CoA + H2O  (cytoplasm)
   Genes: XNR_RS25980 or XNR_RS07200 or XNR_RS01465 or XNR_RS03780 or XNR_RS02235

23. acyl-CoA dehydrogenase (tetradecanoyl-CoA) (ACOAD6f), EC 1.3.3.6, 1.3.8.7, 1.3.8.8
   Tetradecanoyl-CoA (n-C14:0CoA) + FAD <=> FADH2 + trans-Tetradec-2-enoyl-CoA  (cytoplasm)
   Genes: XNR_RS25440 or XNR_RS02265 or XNR_RS01085 or XNR_RS27765 or XNR_RS09675 or XNR_RS26855 or XNR_RS11285 or XNR_RS02265 or XNR_RS20855 or XNR_RS01085 or XNR_RS00740 or XNR_RS01475 or XNR_RS20830 or XNR_RS02840

24. 3-cis-2-trans-enoyl-CoA isomerase (CTECOAI6), EC 5.3.3.8
   Tetradecenoyl-CoA (n-C14:1CoA) <=> trans-Tetradec-2-enoyl-CoA  (cytoplasm)
   Genes: XNR_RS25980 or XNR_RS07200 or XNR_RS01465 or XNR_RS03780 or XNR_RS02235

25. acetyl-CoA C-acyltransferase (tetradecanoyl-CoA) (r) (ACACT7r), EC 2.3.1.155, 2.3.1.16, 2.3.1.9
   Tetradecanoyl-CoA (n-C14:0CoA) + Acetyl-CoA <=> CoA + 3-Oxohexadecanoyl-CoA  (cytoplasm)
   Genes: XNR_RS09855 or XNR_RS03775 or XNR_RS10715 or XNR_RS07130 or XNR_RS01060 or XNR_RS01470 or XNR_RS10715 or XNR_RS07130 or XNR_RS17755 or XNR_RS01060

26. 3-hydroxyacyl-CoA dehydrogenase (3-oxohexadecanoyl-CoA) (HACD7), EC 1.1.1.211, 1.1.1.35
   3-Oxohexadecanoyl-CoA + H+ + NADH <=> (S)-3-Hydroxyhexadecanoyl-CoA + NAD+  (cytoplasm)
   Genes: XNR_RS25980 or XNR_RS07200 or XNR_RS01465 or XNR_RS03780 or XNR_RS02235

27. 3-hydroxyacyl-CoA dehydratase (3-hydroxyhexadecanoyl-CoA) (ECOAH7), EC 4.2.1.17, 4.2.1.74
   (S)-3-Hydroxyhexadecanoyl-CoA <=> trans-Hexadec-2-enoyl-CoA + H2O  (cytoplasm)
   Genes: XNR_RS25980 or XNR_RS07200 or XNR_RS01465 or XNR_RS03780 or XNR_RS02235

28. acyl-CoA dehydrogenase (hexadecanoyl-CoA) (ACOAD7f), EC 1.3.3.6, 1.3.8.7, 1.3.8.8
   Palmitoyl-CoA (n-C16:0CoA) + FAD <=> trans-Hexadec-2-enoyl-CoA + FADH2  (cytoplasm)
   Genes: XNR_RS25440 or XNR_RS02265 or XNR_RS01085 or XNR_RS27765 or XNR_RS09675 or XNR_RS26855 or XNR_RS11285 or XNR_RS02265 or XNR_RS20855 or XNR_RS01085 or XNR_RS00740 or XNR_RS01475 or XNR_RS20830 or XNR_RS02840

29. 3-cis-2-trans-enoyl-CoA isomerase (CTECOAI7), EC 5.3.3.8
   Hexadecenoyl-CoA (n-C16:1CoA) <=> trans-Hexadec-2-enoyl-CoA  (cytoplasm)
   Genes: XNR_RS25980 or XNR_RS07200 or XNR_RS01465 or XNR_RS03780 or XNR_RS02235

30. acetyl-CoA carboxylase (ACCOAC), EC 6.4.1.2
   Acetyl-CoA + Bicarbonate + ATP => Malonyl-CoA + H+ + Phosphate + ADP  (cytoplasm)
   Genes: XNR_RS13130 or XNR_RS20840 or XNR_RS19900 or XNR_RS11290

31. Malonyl-CoA-ACP transacylase (MCOATA), EC 2.3.1.-, 2.3.1.0, 2.3.1.39
   acyl carrier protein + Malonyl-CoA <=> CoA + Malonyl-[acyl-carrier protein]  (cytoplasm)
   Genes: (XNR_RS22355 and XNR_RS22345) or SCO0549 or SCO1267 or SCO1272

32. beta-ketoacyl-ACP synthase (KAS14), EC 2.3.1.-, 2.3.1.179, 2.3.1.180
   H+ + Malonyl-[acyl-carrier protein] + Acetyl-ACP => acyl carrier protein + CO2 + Acetoacetyl-ACP  (cytoplasm)
   Genes: XNR_RS22340 or XNR_RS00995 or XNR_RS22340

33. 2-Methyl-butanoyl-CoA-ACP transacylase (2MBCOATA)
   2-Methylbutanoyl-CoA + acyl carrier protein <=> CoA + Ante-isovaleryl-ACP (ante-iso-C5:0ACP)  (cytoplasm)
   Genes: XNR_RS01955 or XNR_RS22350 or (XNR_RS22345 and XNR_RS01955 and XNR_RS22350) or SCO0549 or SCO1267 or SCO1272

34. Acetyl-CoA ACP transacylase (ACOATA), EC 2.3.1.-, 2.3.1.179, 2.3.1.180
   Acetyl-CoA + acyl carrier protein <=> CoA + Acetyl-ACP  (cytoplasm)
   Genes: XNR_RS01955 or XNR_RS22350 or (XNR_RS22345 and XNR_RS01955 and XNR_RS22350) or SCO0549 or SCO1267 or SCO1272

35. Butyryl-CoA-ACP transacylase (BCOATA)
   acyl carrier protein + Butanoyl-CoA <=> CoA + Butyryl-ACP (n-C4:0ACP)  (cytoplasm)
   Genes: XNR_RS01955 or XNR_RS22350 or (XNR_RS22345 and XNR_RS01955 and XNR_RS22350) or SCO0549 or SCO1267 or SCO1272

36. Isobutiryl-CoA-ACP transacylase (IBCOATA)
   Isobutyryl-CoA + acyl carrier protein <=> Isobutyryl-ACP (iso-C4:0ACP) + CoA  (cytoplasm)
   Genes: XNR_RS01955 or XNR_RS22350 or (XNR_RS22345 and XNR_RS01955 and XNR_RS22350) or SCO0549 or SCO1267 or SCO1272

37. Isovaleryl-CoA-ACP transacylase (IVCOATA)
   Isovaleryl-CoA + acyl carrier protein <=> Isovaleryl-ACP (iso-C5:0ACP) + CoA  (cytoplasm)
   Genes: XNR_RS01955 or XNR_RS22350 or (XNR_RS22345 and XNR_RS01955 and XNR_RS22350) or SCO0549 or SCO1267 or SCO1272

38. Propionyl-CoA-ACP transacylase (PCOATA)
   acyl carrier protein + Propanoyl-CoA <=> CoA + Propionyl-ACP (n-C3:0ACP)  (cytoplasm)
   Genes: XNR_RS01955 or XNR_RS22350 or (XNR_RS22345 and XNR_RS01955 and XNR_RS22350) or SCO0549 or SCO1267 or SCO1272

39. beta-ketoacyl-ACP synthase (2) (KAS15), EC 2.3.1.180
   Malonyl-[acyl-carrier protein] + Acetyl-CoA + H+ => CoA + Acetoacetyl-ACP + CO2  (cytoplasm)
   Genes: XNR_RS01955 or XNR_RS22350 or (XNR_RS22345 and XNR_RS01955 and XNR_RS22350) or SCO0549 or SCO1267 or SCO1272

40. Malonyl-ACP decarboxylase (MACPD), EC 2.3.1, 4.1.1.87
   Malonyl-[acyl-carrier protein] + H+ => Acetyl-ACP + CO2  (cytoplasm)
   Genes: XNR_RS22340

41. acyl-CoA dehydrogenase (butanoyl-CoA) (ACOAD1f), EC 1.3.3.6, 1.3.8.1, 1.3.8.7
   Butanoyl-CoA + FAD <=> Crotonoyl-CoA + FADH2  (cytoplasm)
   Genes: XNR_RS25440 or XNR_RS02265 or XNR_RS01085 or XNR_RS27765 or XNR_RS09675 or XNR_RS26855 or XNR_RS11285 or XNR_RS02265 or XNR_RS20855 or XNR_RS01085 or XNR_RS00740 or XNR_RS01475 or XNR_RS20830 or XNR_RS02840

42. acyl-CoA dehydrogenase (octadecanoyl-CoA) (ACOAD8f)
   Stearoyl-CoA (n-C18:0CoA) + FAD <=> FADH2 + trans-Octadec-2-enoyl-CoA  (cytoplasm)
   Genes: XNR_RS25440 or XNR_RS02265 or XNR_RS01085 or XNR_RS27765 or XNR_RS09675 or XNR_RS26855 or XNR_RS11285 or XNR_RS02265 or XNR_RS20855 or XNR_RS01085 or XNR_RS00740 or XNR_RS01475 or XNR_RS20830 or XNR_RS02840

43. 3-cis-2-trans-enoyl-CoA isomerase (CTECOAI8), EC 5.3.3.8
   Octadecenoyl-CoA (n-C18:1CoA) <=> trans-Octadec-2-enoyl-CoA  (cytoplasm)
   Genes: XNR_RS25980 or XNR_RS07200 or XNR_RS01465 or XNR_RS03780 or XNR_RS02235

44. 3-hydroxyacyl-CoA dehydratase (3-hydroxyoctadecanoyl-CoA) (ECOAH8), EC 4.2.1.134, 4.2.1.17
   (S)-3-Hydroxyoctadecanoyl-CoA <=> trans-Octadec-2-enoyl-CoA + H2O  (cytoplasm)
   Genes: XNR_RS25980 or XNR_RS07200 or XNR_RS01465 or XNR_RS03780 or XNR_RS02235

45. 3-hydroxyacyl-CoA dehydrogenase (3-oxooctadecanoyl-CoA) (HACD8), EC 1.1.1.35
   NADH + H+ + 3-Oxooctadecanoyl-CoA <=> NAD+ + (S)-3-Hydroxyoctadecanoyl-CoA  (cytoplasm)
   Genes: XNR_RS25980 or XNR_RS07200 or XNR_RS01465 or XNR_RS03780 or XNR_RS02235